YT_bin_42_pep (JianfengLiu1/Biohydrogen_GEMs_iMeta): Transport, Inner Membrane
Organism: an organism or community that the file does not name
43 reactions and 23 genes.
The model file names no subsystems; reactions are grouped by the subsystem or pathway that their identifiers have in BiGG, VMH, KEGG or MetaCyc, so a group may be only a fragment of its pathway.

reaction | equation | compartment | EC | gene rule | PMID
1,2 diacylglycerol transport via flipping (periplasm to cytoplasm, n-C14:1) | 1,2-Diacyl-sn-glycerol (ditetradec-7-enoyl, n-C14:1) [periplasm] => 1,2-Diacyl-sn-glycerol (ditetradec-7-enoyl, n-C14:1) [cytosol] | several | - | - | -
2 5 diketo D gluconate transport via proton symport  reversible  periplasm | 2,5-diketo-D-gluconate [periplasm] + H+ [periplasm] => 2,5-diketo-D-gluconate [cytosol] + H+ [cytosol] | several | - | - | -
Acetaldehyde reversible transport (periplasm) | Acetaldehyde [periplasm] <=> Acetaldehyde [cytosol] | several | - | none (spontaneous) | -
D-alanyl-D-alanine (DalaDala) transport via ABC system (periplasm) | D-Alanyl-D-alanine [periplasm] + ATP [cytosol] + H2O [cytosol] => ADP [cytosol] + D-Alanyl-D-alanine [cytosol] + H+ [cytosol] + Phosphate [cytosol] | several | - | YT_bin_42_GM000808 or (YT_bin_42_GM000717 and YT_bin_42_GM000808) | -
Calcium transport via ABC system (periplasm) | ATP [cytosol] + Calcium [periplasm] + H2O [cytosol] => ADP [cytosol] + Calcium [cytosol] + H+ [cytosol] + Phosphate [cytosol] | several | 3.6.3.8 | YT_bin_42_GM001457 | -
Cadmium (Cd+2) transport out via proton antiport (periplasm) | Cadmium [cytosol] + H+ [periplasm] + Potassium [periplasm] => Cadmium [periplasm] + H+ [cytosol] + Potassium [cytosol] | several | - | YT_bin_42_GM000523 | -
CO2 transporter via diffusion (periplasm) | CO2 [periplasm] <=> CO2 [cytosol] | several | - | none (spontaneous) | -
D-alanine transport via ABC peptide transporter | D-Alanine [periplasm] + ATP [cytosol] + H2O [cytosol] => ADP [cytosol] + D-Alanine [cytosol] + H+ [cytosol] + Phosphate [cytosol] | several | - | - | -
M-diaminopimelic acid ABC transport (periplasm) | Meso-2,6-Diaminoheptanedioate [periplasm] + ATP [cytosol] + H2O [cytosol] => Meso-2,6-Diaminoheptanedioate [cytosol] + ADP [cytosol] + H+ [cytosol] + Phosphate [cytosol] | several | - | - | -
D-arabinose transport via ABC system (periplasm) | D Arabinose [periplasm] + ATP [cytosol] + H2O [cytosol] => ADP [cytosol] + D Arabinose [cytosol] + H+ [cytosol] + Phosphate [cytosol] | several | - | YT_bin_42_GM000730 | -
Ethanol reversible transport via diffusion (periplasm) | Ethanol [periplasm] <=> Ethanol [cytosol] | several | - | none (spontaneous) | -
Formaldehyde transport via diffusion (periplasm) | Formaldehyde [periplasm] <=> Formaldehyde [cytosol] | several | - | none (spontaneous) | -
Fructose transport via PEP:Pyr PTS (f6p generating) (periplasm) | D-Fructose [periplasm] + Phosphoenolpyruvate [cytosol] => D-Fructose 6-phosphate [cytosol] + Pyruvate [cytosol] | several | - | YT_bin_42_GM001440 or (YT_bin_42_GM001366 and YT_bin_42_GM001367) or (YT_bin_42_GM001367 and YT_bin_42_GM001440) | -
D-fructose transport via PEP:Pyr PTS (periplasm) | D-Fructose [periplasm] + Phosphoenolpyruvate [cytosol] => D-Fructose 1-phosphate [cytosol] + Pyruvate [cytosol] | several | - | YT_bin_42_GM001440 | -
D-galactose transport via ABC system (periplasm) | ATP [cytosol] + D-Galactose [periplasm] + H2O [cytosol] => ADP [cytosol] + D-Galactose [cytosol] + H+ [cytosol] + Phosphate [cytosol] | several | 3.6.3.17 | YT_bin_42_GM000730 | -
D-glucose transport via ABC system (periplasm) | ATP [cytosol] + D-Glucose [periplasm] + H2O [cytosol] => ADP [cytosol] + D-Glucose [cytosol] + H+ [cytosol] + Phosphate [cytosol] | several | 3.6.3.17 | YT_bin_42_GM000730 | -
D-glucose transport via PEP:Pyr PTS (periplasm) | D-Glucose [periplasm] + Phosphoenolpyruvate [cytosol] => D-Glucose 6-phosphate [cytosol] + Pyruvate [cytosol] | several | - | YT_bin_42_GM001440 or (YT_bin_42_GM001366 and YT_bin_42_GM001367) or (YT_bin_42_GM001367 and YT_bin_42_GM001440) | -
Glycerol transport via channel (periplasm) | Glycerol [cytosol] <=> Glycerol [periplasm] | several | - | none (spontaneous) | -
Glutathione export via ABC system (cytoplasm to periplasm) | ATP [cytosol] + Reduced glutathione [cytosol] + H2O [cytosol] => ADP [cytosol] + Reduced glutathione [periplasm] + H+ [cytosol] + Phosphate [cytosol] | several | - | YT_bin_42_GM001681 | -
H2O transport via diffusion (periplasm) | H2O [periplasm] <=> H2O [cytosol] | several | - | none (spontaneous) | -
H2s transport (periplasm) | Hydrogen sulfide [cytosol] => Hydrogen sulfide [periplasm] | several | - | none (spontaneous) | -
Hydrogen transport diffusion (periplasm) | Hydrogen [periplasm] <=> Hydrogen [cytosol] | several | - | (YT_bin_42_GM001357 and YT_bin_42_GM001358) (can also be spontaneous) | -
Lactose transport via proton aniport (periplasm) | H+ [periplasm] + Lactose [cytosol] => H+ [cytosol] + Lactose [periplasm] | several | - | - | -
L-leucine transport via ABC system (periplasm) | ATP [cytosol] + H2O [cytosol] + L-Leucine [periplasm] => ADP [cytosol] + H+ [cytosol] + L-Leucine [cytosol] + Phosphate [cytosol] | several | - | YT_bin_42_GM001420 | -
2-O-alpha-mannosyl-D-glycerate transport via PEP:Pyr PTS (periplasm) | 2(alpha-D-Mannosyl)-D-glycerate [periplasm] + Phosphoenolpyruvate [cytosol] => 2(alpha-D-Mannosyl-6-phosphate)-D-glycerate [cytosol] + Pyruvate [cytosol] | several | - | YT_bin_42_GM001440 | -
Methanol reversible transport via diffusion (periplasm) | Methanol [periplasm] <=> Methanol [cytosol] | several | - | none (spontaneous) | -
Phosphatidate transport via ABC system (n-C14:1, periplasm) | ATP [cytosol] + H2O [cytosol] + 1,2-ditetradec-7-enoyl-sn-glycerol 3-phosphate [cytosol] => ADP [cytosol] + H+ [cytosol] + 1,2-ditetradec-7-enoyl-sn-glycerol 3-phosphate [periplasm] + Phosphate [cytosol] | several | - | YT_bin_42_GM000626 or YT_bin_42_GM000636 or YT_bin_42_GM001571 | -
Phosphatidylglycerol transport via ABC system (n-C14:1, periplasm) | ATP [cytosol] + H2O [cytosol] + Phosphatidylglycerol (ditetradec-7-enoyl, n-C14:1) [cytosol] => ADP [cytosol] + H+ [cytosol] + Phosphatidylglycerol (ditetradec-7-enoyl, n-C14:1) [periplasm] + Phosphate [cytosol] | several | - | YT_bin_42_GM000626 or YT_bin_42_GM000636 or YT_bin_42_GM001571 | -
Phosphatidylglycerophosphate transport via ABC system (n-C14:1, periplasm) | ATP [cytosol] + H2O [cytosol] + Phosphatidylglycerophosphate (ditetradec-7-enoyl, n-C14:1) [cytosol] => ADP [cytosol] + H+ [cytosol] + Phosphatidylglycerophosphate (ditetradec-7-enoyl, n-C14:1) [periplasm] + Phosphate [cytosol] | several | - | YT_bin_42_GM000626 or YT_bin_42_GM000636 or YT_bin_42_GM001571 | -
Putrescine transport via ABC system (periplasm) | ATP [cytosol] + H2O [cytosol] + Putrescine [periplasm] => ADP [cytosol] + H+ [cytosol] + Phosphate [cytosol] + Putrescine [cytosol] | several | 3.6.3.31 | YT_bin_42_GM000134 or YT_bin_42_GM001708 | -
D-ribose transport via ABC system (periplasm) | ATP [cytosol] + H2O [cytosol] + D-Ribose [periplasm] => ADP [cytosol] + H+ [cytosol] + Phosphate [cytosol] + D-Ribose [cytosol] | several | 3.6.3.17 | YT_bin_42_GM000256 or YT_bin_42_GM000433 or YT_bin_42_GM000730 | -
Sulfite transport via ABC system (periplasm) | ATP [cytosol] + H2O [cytosol] + Sulfite [periplasm] => ADP [cytosol] + H+ [cytosol] + Phosphate [cytosol] + Sulfite [cytosol] | several | - | YT_bin_42_GM000134 | -
Sucrose transport via PEP:Pyr  (periplasm) | Phosphoenolpyruvate [cytosol] + Sucrose [periplasm] => Pyruvate [cytosol] + Sucrose 6-phosphate [cytosol] | several | - | YT_bin_42_GM001440 | -
Thiamine transport via ABC system (periplasm) | ATP [cytosol] + H2O [cytosol] + Thiamin [periplasm] => ADP [cytosol] + H+ [cytosol] + Phosphate [cytosol] + Thiamin [cytosol] | several | - | YT_bin_42_GM001709 or YT_bin_42_GM001710 or (YT_bin_42_GM001709 and YT_bin_42_GM001710) | -
L-threonine transport via ABC system (periplasm) | ATP [cytosol] + H2O [cytosol] + L-Threonine [periplasm] => ADP [cytosol] + H+ [cytosol] + Phosphate [cytosol] + L-Threonine [cytosol] | several | - | YT_bin_42_GM001420 | -
L-valine transport via ABC system (periplasm) | ATP [cytosol] + H2O [cytosol] + L-Valine [periplasm] => ADP [cytosol] + H+ [cytosol] + Phosphate [cytosol] + L-Valine [cytosol] | several | - | YT_bin_42_GM001420 | -
Zinc transport out via antiport (periplasm) | H+ [periplasm] + Potassium [periplasm] + Zinc [cytosol] => H+ [cytosol] + Potassium [cytosol] + Zinc [periplasm] | several | - | YT_bin_42_GM000523 | -
Arsenate reversible transport via symport (periplasm) | Arsenate [periplasm] + H+ [periplasm] => Arsenate [cytosol] + H+ [cytosol] | several | - | YT_bin_42_GM001506 | -
Arsenate transporter via sodium antiport (periplasm) | Arsenate [cytosol] + Sodium [periplasm] => Arsenate [periplasm] + Sodium [cytosol] | several | - | - | -
Chromate transport via ABC system (periplasm) | ATP [cytosol] + Chromate [periplasm] + H2O [cytosol] => ADP [cytosol] + Chromate [cytosol] + H+ [cytosol] + Phosphate [cytosol] | several | - | YT_bin_42_GM000134 | -
Chromate transport out via proton antiport (cytoplasm to periplasm) | Chromate [cytosol] + H+ [periplasm] => Chromate [periplasm] + H+ [cytosol] | several | - | YT_bin_42_GM001455 | -
Spermidine transport via ABC system (periplasm) | ATP [cytosol] + H2O [cytosol] + Spermidine [periplasm] => ADP [cytosol] + H+ [cytosol] + Phosphate [cytosol] + Spermidine [cytosol] | several | 3.6.3.31 | YT_bin_42_GM000134 or YT_bin_42_GM001708 | -
Spermidine transport out via proton antiport (periplasm) | H+ [periplasm] + Spermidine [cytosol] => H+ [cytosol] + Spermidine [periplasm] | several | - | - | -